Alternate Carbon, Levulinate Metabolism in an organism or community that the file does not name
Subsystem of SRR9205656.asm1 (Gibbons-Lab/2021_microbiome_course_data), a genome-scale metabolic model of an organism or community that the file does not name. It holds 7 reactions and 2 genes.
The model file names no subsystems; reactions are grouped by the subsystem or pathway that their identifiers have in BiGG, VMH, KEGG or MetaCyc, so a group may be only a fragment of its pathway.

- 4 Oxopentanoate + ATP + CoA -> 4 Oxopentanoyl CoA + AMP + Diphosphate in the cytosol. Levulinate CoA ligase, encoded by k141_120_23.
- 4 Oxopentanoyl CoA + H+ + NADH -> 4 Hydroxypentanoyl CoA + NAD+ in the cytosol. 4 Oxopentanoyl CoA 4 dehydrogenase (NAD), encoded by k141_41_77.
- 4 Hydroxypentanoyl CoA + ATP -> 4 Phosphooxypentanoyl CoA + ADP + H+ in the cytosol. 4 Hydroxypentanoyl CoA kinase, no gene assigned.
- 4 Phosphooxypentanoyl CoA -> 3 Pentenoyl CoA + Phosphate in the cytosol. 4 (Phosphooxy pentanoyl CoA mutase, no gene assigned.
- 3 Pentenoyl CoA <-> 2 Pentenoyl CoA in the cytosol. 4 (Phosphooxy pentanoyl CoA mutase, no gene assigned.
- 2 Pentenoyl CoA + H2O -> 3-Hydroxypentoyl-CoA in the cytosol. 4 (Phosphooxy pentanoyl CoA mutase, no gene assigned.
- 4 Oxopentanoyl CoA + H+ + NADPH -> 4 Hydroxypentanoyl CoA + NADP+ in the cytosol. 4 Oxopentanoyl CoA 4 dehydrogenase (NADP), encoded by k141_41_77.

Genes: k141_41_77, k141_120_23